Pathway: Sulfur cycle - Hyperthermus butylicus
KEGG pathway hbu01320
Organism: Hyperthermus butylicus (Prokaryotes > Archaea > Thermoproteota > Hyperthermus)
Projected from a reference pathway through KEGG orthologs, so not all of it need apply to this organism.
Class: Pathway map

Assimilatory sulfate reduction, sulfate => H2S (module M00176, partly present):
1) Sulfate => Adenylyl sulfate. ATP + Sulfate <=> Diphosphate + Adenylyl sulfate (R00529, EC 2.7.7.4). Catalysed by sulfate adenylyltransferase: Hbut_1499.
2) Adenylyl sulfate => 3'-Phosphoadenylyl sulfate. ATP + Adenylyl sulfate <=> ADP + 3'-Phosphoadenylyl sulfate (R00509, EC 2.7.1.25). Catalysed by adenylylsulfate kinase: Hbut_1364.
3) 3'-Phosphoadenylyl sulfate => Sulfite. Thioredoxin + 3'-Phosphoadenylyl sulfate <=> Thioredoxin disulfide + Sulfite + Adenosine 3',5'-bisphosphate (R02021, EC 1.8.4.8). Catalysed by phosphoadenosine phosphosulfate reductase: Hbut_0658.
4) Sulfite => Hydrogen sulfide. Reaction R00858 or R00859. No gene is listed for this step.

Further reactions:
- Hydrogen sulfide => L-Cysteine. O-Acetyl-L-serine + Hydrogen sulfide <=> L-Cysteine + Acetate (R00897, EC 2.5.1.47). Catalysed by cysteine synthase: Hbut_0113.
- Links Hydrogen sulfide and Sulfur. Hydrogen sulfide + NAD+ <=> Sulfur + NADH + H+ (R10419, EC 1.8.1.18). Catalysed by CoA-dependent NAD(P)H sulfur oxidoreductase: Hbut_0802.
- Links Hydrogen sulfide and Sulfur. Hydrogen sulfide + NADP+ <=> Sulfur + NADPH + H+ (R10438, EC 1.8.1.18). Catalysed by CoA-dependent NAD(P)H sulfur oxidoreductase: Hbut_0802.

Modules complete in this genome:
- Sulfur reduction, sulfur => sulfide (M00986)
